Isolated in Homo sapiens
Subsystem of model_modified (SysBioChalmers/EnzymeConstrained_humanModels), a genome-scale metabolic model of Homo sapiens. It holds 13 reactions and 357 genes.

reaction | equation | compartment | EC | gene rule | PMID
Carboxylesterase | cocaine + H2O → benzoate + ecgonine-methyl ester + H+ | cytosol | 3.1.1.1, 3.1.1.84, 3.1.1.56 | CES3 or CES2 | -
HMR_8645 | cocaine + H2O → benzoate + ecgonine-methyl ester + H+ | endoplasmic reticulum | 3.1.1.84 | CES2 | -
HMR_9474 | hippurate + SAM → O-methylhippurate + SAH | cytosol | 2.1.1.6 | COMT or LRRC51 or TOMT | 4436409
GTP:5-Hydroxy-L-Lysine O-Phosphotransferase | GTP + L-hydroxylysine ⇌ GDP + 5-Phosphonooxy-L-lysine | cytosol | 2.7.1.81 | HYKK | -
5-Phosphonooxy-L-Lysine Phospho-Lyase | H2O + 5-Phosphonooxy-L-lysine → 2-aminoadipate 6-semialdehyde + H+ + NH3 + Pi | cytosol | 4.2.3.134 | PHYKPL | -
HMR_9571 | gamma-glutamyl-beta-cyanoalanine + H2O → glutamate + H+ + L-3-cyanoalanine | extracellular | 2.3.2.2 | GGT1 or GGT7 or GGTLC3 | 1968061
HMR_9572 | glutamate + 2 H+ + L-3-cyanoalanine → CO2 + gamma-glutamyl-3-aminopropiononitrile + H2O | extracellular | 2.3.2.2 | GGT1 or GGT7 or GGTLC3 | 1968061
HMR_9488 | 2 [phosphorylase B] + 4 ATP → [phosphorylase A] + 4 ADP | cytosol | 2.7.11.19 | (PHKA1 and PHKB and PHKG1) or PHKA2 or CALM2 or PHKG2 or CALM3 or CALM1 | -
HMR_9489 | [phosphorylase A] + 4 H2O → 2 [phosphorylase B] + 4 Pi | cytosol | 3.1.3.17 | - | -
HMR_9516 | [pyruvate dehydrogenase (acetyl transferring)]-phosphate + H2O → [pyruvate dehydrogenase (acetyl transferring)] + Pi | cytosol | 3.1.3.43 | PDP1 or PDP2 | -
HMR_9517 | [pyruvate dehydrogenase (acetyl transferring)] + ATP → [pyruvate dehydrogenase (acetyl transferring)]-phosphate + ADP + H+ | cytosol | 2.7.11.2 | PDK2 or PDK3 or PDK1 | -
HMR_9577 | [protein] + ATP → ADP + phosphoprotein | cytosol | 2.7.11.1, 2.7.11.8, 2.7.11.9, 2.7.11.10, 2.7.11.11, 2.7.11.12, 2.7.11.13, 2.7.11.17, 2.7.11.21, 2.7.11.22, 2.7.11.24, 2.7.11.25, 2.7.11.30, 2.7.12.1, 2.7.12.2 | (TGFBR1 and TGFBR2) or (IKBKB and CHUK) or (CSNK2A2 and CSNK2A1) or (CDK8 and CDK19) or (RAF1 and BRAF) or PRKAR2B or MAP3K14 or MAP3K9 or CDKL3 or MARK4 or CDK11A or DYRK4 or MAP4K3 or MAP4K5 or CLK1 or PRKCH or VRK2 or MAP2K3 or TRIO or MAPK9 or EIF2AK2 or RIOK2 or CDK17 or WNK1 or HIPK2 or PKN2 or MAP2K4 or SLK or PRKCQ or CDK13 or PRKCZ or ROCK1 or MAST4 or MAPK6 or CSNK2A2 or MAP4K4 or PRKACA or MARK2 or STK10 or MAP3K13 or MARK3 or MAP2K7 or ARAF or MKNK1 or MOK or STK17B or MAP3K4 or MAST2 or EIF2AK1 or NLK or AURKA or MAPKAPK5 or MAP3K20 or MAP3K1 or SRPK1 or CDC7 or MAST3 or MKNK2 or MAPK1 or CDKL1 or VRK1 or RPS6KA5 or SGK2 or STK4 or CSNK2A1 or RIOK3 or PIM2 or CDK16 or STK24 or MAPK3 or SGK3 or RIPK2 or STK3 or MAP4K1 or DMPK or VRK3 or DYRK1B or AKT2 or PRKD2 or MAST1 or CDK6 or LIMK1 or TESK1 or MAPK8 or BMPR1A or MAP3K8 or RPS6KB1 or PRKAR1A or MAPK10 or HIPK3 or CAMKK2 or MAK or MAPK14 or STK38 or CILK1 or PRP4K or TTK or CERT1 or CLK4 or CSNK1A1 or PRKAR2A or NEK11 or MAPKAPK3 or ACVR2B or NEK4 or ACVR1 or STK16 or PASK or STK25 or PRKD3 or AAK1 or AKT3 or NEK2 or RPS6KA1 or STK11 or SGK1 or NEK9 or MASTL or ACVR2A or CIT or PKN1 or CDK2 or ACVR1C or RIOK1 or GTF2F1 or STK35 or WNK4 or MAP2K2 or DYRK2 or PKMYT1 or EIF2AK4 or PRKCSH or PAK4 or MAP3K10 or LATS1 or PRKAB2 or PRKAA1 or DSTYK or CSNK1G2 or CDK7 or IRAK2 or ROCK2 or STK26 or TAOK3 or SRPK2 or MAP3K7 or CDK4 or ACVR1B or NEK3 or RPS6KC1 or CDK9 or PRPF4 or PIM1 or RIPK1 or NEK1 or MAP2K5 or BMP2K or MAP3K12 or TSSK4 or ULK3 or PDPK1 or MINK1 or CSNK1D or AKT1 or PLK4 or MAP3K6 or PRKACB or DYRK3 or MAP3K21 or CDC42BPA or CAMK2D or PLK2 or MYLK4 or TLK2 or CASK or TAF1 or CAMK2G or PAK1 or ATM or CHEK1 or TAOK2 or LATS2 or CSNK1G3 or NEK7 or UHMK1 or CAMK4 or PRKCA or LRRK1 or TNIK or CDK20 or MAPK13 or BUB1B or SMG1 or DYRK1A or PINK1 or PSKH1 or BRSK1 or TAOK1 or SIK3 or NEK8 or RPS6KA4 or TSSK3 or MAPKAPK2 or HIPK1 or STK36 or PRKCI or SNRK or PRKCD or STK17A or CDK5 or FASTK or MELK or STK32C or ILK or WEE1 or MAPK7 or PLK1 or CDK12 or DAPK3 or ULK4 or MAP4K2 or PBK or MLKL or MAP2K1 or CSNK1G1 or BUB1 or MAP3K2 or SIK2 or CDK1 or PRKCE or EIF2AK3 or TP53RK or OXSR1 or MAP3K11 or PLK3 or ATR or RPS6KB2 or CLK2 or ULK1 or RPS6KA3 or TSSK6 or ERN1 or GAK or AURKB or CLK3 or PAK2 or LIMK2 or CAMK1D or TBK1 or CHEK2 or PRKX or IRAK1 or CDK10 or MAPK11 or MAPK12 or PRKAR1B or PIK3R4 or MAP3K5 or IRAK4 or PIM3 or TLK1 or STK39 or CDC42BPB or MAP3K3 or BMPR2 or WHR1 or CSNK2B or STK38L or CSNK1E or CDK11B or CDK3 or PRKDC or IKBKE | -
HMR_9578 | H2O + phosphoprotein → [protein] + Pi | cytosol | 3.1.3.16 | (PPP3CA and PPP3R1) or (PPP2R1A and PPP2CA) or (PPP2CB and PPP2R1A and PPP2R2A) or PPP5C or PHLPP2 or CTDP1 or PPP2R2C or DUSP12 or PHLPP1 or SSH1 or PPM1F or CDKN3 or PPM1A or PPP3CB or DUSP3 or PTPMT1 or DUSP16 or EPM2A or DUSP22 or PPM1G or PPP6C or DUSP1 or DUSP4 or PPP3CC or RPAP2 or STYXL1 or ILKAP or PPP2R1B or PPM1B or DUSP5 or DUSP6 or SSH2 or DUSP10 or DUSP11 or CTDSP1 or PPP4C or PPP2R2B or DUSP23 or SSU72 or PPM1K or DUSP7 or PPM1M or UBLCP1 or DUSP18 or ENSG00000167393 or PPM1D or PPP1CA or SSH3 or CTDSP2 or PPP1R2 or PPP1CC or DUSP28 or PPP1CB or PGAM5 or DUSP14 | -